AGORA2 Streptococcus mutans KK23: Vitamin A metabolism
Organism: Streptococcus mutans KK23
4 reactions and 5 genes.

1. Retinol Dehydrogenase (All-Trans), EC 1.1.1.1, 1.1.1.105
   Nicotinamide adenine dinucleotide + All-trans-Retinol ⇌ proton + Nicotinamide adenine dinucleotide - reduced + All-trans-Retinal  (cytosol)
   Genes: D818_RS08070 or D818_RS00665

2. Retinol Isomerase (11-Cis), EC 5.2.1.7
   All-trans-Retinol ⇌ 11-cis-retinol  (cytosol)
   Genes: tpiA

3. Long-Chain-Alcohol O-Fatty-Acyltransferase, EC 2.3.1.75, 2.3.1.76, 2.3.1.135
   Palmitoyl-CoA (n-C16:0CoA) + 11-cis-retinol ⇌ 11-Cis-Retinyl-Palmitate + Coenzyme A  (cytosol)
   Genes: D818_RS04960 or pta

4. Acyl-CoA:retinol O-acyltransferase
   Acyl coenzyme A + All-trans-Retinol ⇌ Retinyl Ester + Coenzyme A + proton  (cytosol)
   Genes: pta or D818_RS04960

Genes: D818_RS04960, pta, D818_RS08070, D818_RS00665, tpiA